One subsystem of Lactobacillus casei UW4 (Tjmoutinho/Lactobacillus), a genome-scale metabolic model of Lacticaseibacillus casei UW4: 3 reactions and 5 genes.
The model file names no subsystems; reactions are grouped by the subsystem or pathway that their identifiers have in BiGG, VMH, KEGG or MetaCyc, so a group may be only a fragment of its pathway.

- NAD + Glycerol <=> NADH + H+ + Glycerone in the cytosol. glycerol:NAD+ 2-oxidoreductase (EC 1.1.1.6), encoded by 1051661_._3_._peg_._23 or 1051661_._3_._peg_._23.
- ATP + Glycerol <=> ADP + H+ + Glycerol-3-phosphate in the cytosol. ATP:glycerol 3-phosphotransferase (EC 2.7.1.30), encoded by 1051661_._3_._peg_._2557 or 1051661_._3_._peg_._570.
- NAD + Glycerol <=> NADH + H+ + D-Glyceraldehyde in the cytosol. Glycerol:NAD+ oxidoreductase (EC 1.1.1.-, 1.1.1.1, 1.1.1.21), encoded by 1051661_._3_._peg_._2146 or 1051661_._3_._peg_._678.

Genes: 1051661_._3_._peg_._23, 1051661_._3_._peg_._2557, 1051661_._3_._peg_._570, 1051661_._3_._peg_._2146, 1051661_._3_._peg_._678

Subsystem: Glycerolipid metabolism